EMBL GEMs Lactobacillus paracasei subsp paracasei JCM 8130: Vitamins and Cofactor Biosynthesis
Organism: Lactobacillus paracasei subsp paracasei JCM 8130
4 reactions and 2 genes.
The model file names no subsystems; reactions are grouped by the subsystem or pathway that their identifiers have in BiGG, VMH, KEGG or MetaCyc, so a group may be only a fragment of its pathway.

- 4-Amino-5-hydroxymethyl-2-methylpyrimidine + CTP -> 4-Amino-2-methyl-5-phosphomethylpyrimidine + CDP + H+ in the cytosol. Hydroxymethylpyrimidine kinase (CTP), encoded by WP_003661504.1.
- 4-Amino-5-hydroxymethyl-2-methylpyrimidine + UTP -> 4-Amino-2-methyl-5-phosphomethylpyrimidine + H+ + UDP in the cytosol. Hydroxymethylpyrimidine kinase (UTP), encoded by WP_003661504.1.
- 4-Amino-5-hydroxymethyl-2-methylpyrimidine + GTP -> 4-Amino-2-methyl-5-phosphomethylpyrimidine + GDP + H+ in the cytosol. Hydroxymethylpyrimidine kinase (GTP), encoded by WP_003661504.1.
- D-4'-Phosphopantothenate + CTP + L-Cysteine -> N-((R)-4-Phosphopantothenoyl)-L-cysteine + CDP + H+ + Phosphate in the cytosol. Phosphopantothenate-cysteine ligase (EC 6.3.2.5), encoded by WP_003660695.1.

Genes: WP_003661504.1, WP_003660695.1